One subsystem of AGORA 1.03 Fusobacterium necrophorum D12, a genome-scale metabolic model of Fusobacterium necrophorum D12: 4 reactions and 3 genes.

- Adenine + 5-Phospho-alpha-D-ribose 1-diphosphate → AMP + Diphosphate in the cytosol. Adenine Phosphoribosyltransferase (EC 2.4.2.7, 2.4.2.8), encoded by 556263.3.peg.1286.
- Guanine + 5-Phospho-alpha-D-ribose 1-diphosphate → GMP + Diphosphate in the cytosol. Guanine Phosphoribosyltransferase (EC 2.4.2.22, 2.4.2.7, 2.4.2.8), encoded by 556263.3.peg.1396.
- Hypoxanthine + 5-Phospho-alpha-D-ribose 1-diphosphate → IMP + Diphosphate in the cytosol. Hypoxanthine Phosphoribosyltransferase (Hypoxanthine) (EC 2.4.2.8), encoded by 556263.3.peg.1396.
- 5-Phospho-alpha-D-ribose 1-diphosphate + uracil → Diphosphate + UMP in the cytosol. uracil phosphoribosyltransferase (EC 2.4.2.9), encoded by 556263.3.peg.44.

Genes: 556263.3.peg.1286, 556263.3.peg.1396, 556263.3.peg.44

Subsystem: Nucleotide salvage pathway